1415775.6 (emmamglass/Bacterial_Pathogens_GENRE_Database): Glycolysis / Gluconeogenesis
Organism: Clostridium baratii str. Sullivan
31 reactions and 62 genes.
The model file names no subsystems; reactions are grouped by the subsystem or pathway that their identifiers have in BiGG, VMH, KEGG or MetaCyc, so a group may be only a fragment of its pathway.
Identifiers like cbv:U729_514 are KEGG genes, often of other species, which seem to stand in for this genome's matching genes.

- D-Glucose ⇌ beta-D-Glucose in the cytosol. Aldose 1-epimerase (EC 5.1.3.3), encoded by cbv:U729_514 or prn:BW723_08875.
- ATP + beta-D-Glucose ⇌ ADP + H+ + beta-D-Glucose 6-phosphate in the cytosol. Glucokinase (EC 2.7.1.1, 2.7.1.2), encoded by rdp:RD2015_3675 or cbv:U729_848 or aon:DEH84_11885 or myl:C3E77_01360 or lcr:LCRIS_00900 or bce:BC0441 or upv:EJN92_03410 or jas:FJQ89_01375 or cbv:U729_705 or cbe:Cbei_4565.
- Salicin-6P + H2O ⇌ Saligenin + beta-D-Glucose 6-phosphate in the cytosol. Salicin 6-phosphate glucohydrolase (EC 3.2.1.86), encoded by cbv:U729_2275 or cbv:U729_1755 or cbv:U729_1026 or cbv:U729_1737 or cbv:U729_2742 or cbv:U729_2122 or cbv:U729_505 or cbv:U729_2153 or cbv:U729_333 or cbv:U729_1581 or cbv:U729_2411.
- Arbutin-6P + H2O ⇌ Quinol + beta-D-Glucose 6-phosphate in the cytosol. Arbutin 6-phosphate glucohydrolase (EC 3.2.1.86), encoded by cbv:U729_2275 or cbv:U729_1755 or cbv:U729_1026 or cbv:U729_1737 or cbv:U729_2742 or cbv:U729_2122 or cbv:U729_505 or cbv:U729_2153 or cbv:U729_333 or cbv:U729_1581 or cbv:U729_2411.
- D-glucose-6-phosphate ⇌ beta-D-Glucose 6-phosphate in the cytosol. Glucose-6-Phosphate Isomerase (EC 5.1.3.15, 5.3.1.9), encoded by cbv:U729_1496.
- beta-D-Glucose 6-phosphate ⇌ D-fructose-6-phosphate in the cytosol. Glucose-6-Phosphate Isomerase (EC 5.3.1.9), encoded by cbv:U729_1496.
- Glucose-1-phosphate ⇌ D-glucose-6-phosphate in the cytosol. Phosphoglucomutase (EC 5.4.2.2, 5.4.2.5), encoded by cbv:U729_2882 or scou:SCORR_v1c07590.
- ALPHA-D-GLUCOSE + ATP ⇌ 6-O-phosphonato-alpha-D-glucopyranose + ADP + H+ in the cytosol. ATP:alpha-D-glucose 6-phosphotransferase (EC 2.7.1.1, 2.7.1.2), encoded by rdp:RD2015_3675 or cbv:U729_848 or aon:DEH84_11885 or myl:C3E77_01360 or lcr:LCRIS_00900 or bce:BC0441 or upv:EJN92_03410 or jas:FJQ89_01375 or cbv:U729_705 or cbe:Cbei_4565.
- 6-O-phosphonato-alpha-D-glucopyranose ⇌ 6-O-phosphonato-beta-D-fructofuranose in the cytosol. RXN-6182 (EC 5.3.1.9), encoded by cbv:U729_1496.
- ATP + 6-O-phosphonato-beta-D-fructofuranose ⇌ 1,6-di-O-phosphonato-beta-D-fructofuranose + ADP + H+ in the cytosol. 6-phosphofructokinase (EC 2.7.1.11), encoded by cbv:U729_762 or cbv:U729_118 or cbv:U729_2022.
- 1,6-di-O-phosphonato-beta-D-fructofuranose ⇌ Glycerone-phosphate + Glyceraldehyde3-phosphate in the cytosol. 1,6-Diphosphofructose aldolase (EC 4.1.2.13), encoded by cbv:U729_206.
- Glyceraldehyde3-phosphate ⇌ Glycerone-phosphate in the cytosol. Triosephosphate Isomerase (EC 5.3.1.1), encoded by cbv:U729_338.
- H2O + NADP + Glyceraldehyde3-phosphate ⇌ NADPH + 2 H+ + 3-Phosphoglycerate in the cytosol. D-glyceraldehyde 3-phosphate:NADP+ oxidoreductase (EC 1.2.1.9), encoded by cbv:U729_1747 or cbv:U729_1402.
- 3-Phosphoglycerate + ATP ⇌ 1,3-Bisphospho-D-glycerate + ADP in the cytosol. 3-PGK (EC 2.7.2.3), encoded by cbv:U729_339 or dsd:GD606_04755.
- NAD + Phosphate + Glyceraldehyde3-phosphate ⇌ NADH + H+ + 1,3-Bisphospho-D-glycerate in the cytosol. 3-phosphoglyceraldehyde dehydrogenase (EC 1.2.1.12, 1.2.1.59), encoded by cbv:U729_340.
- 3-Phosphoglycerate ⇌ 2-Phospho-D-glycerate in the cytosol. 2-Phospho-D-glycerate 2,3-phosphomutase (EC 5.4.2.1, 5.4.2.11, 5.4.2.12), encoded by cbv:U729_337 or cbv:U729_239.
- 2-Phospho-D-glycerate ⇌ H2O + Phosphoenolpyruvate in the cytosol. 14-3-2-protein (EC 4.2.1.11), encoded by cbv:U729_329.
- ADP + Phosphoenolpyruvate + H+ ⇌ ATP + Pyruvate in the cytosol. ATP:pyruvate 2-O-phosphotransferase (EC 2.7.1.40), encoded by cbv:U729_643 or cbv:U729_1960 or cbv:U729_761 or cbv:U729_1700.
- CoA + Pyruvate + 2 Oxidizedferredoxin ⇌ CO2 + Acetyl-CoA + H+ + 2 Reducedferredoxin in the cytosol. pyruvate synthase (EC 1.2.7.-, 1.2.7.1), encoded by cbv:U729_1761 or cbv:U729_1762 or cbv:U729_96.
- Dihydrolipoamide + Acetyl-CoA ⇌ S-Acetyldihydrolipoamide + CoA in the cytosol. DIHYDLIPACETRANS-RXN (EC 2.3.1.12), encoded by dca:Desca_0775 or htu:Htur_3595.
- Pyruvate + TPP + H+ → CO2 + 2-Hydroxyethyl-ThPP in the cytosol. pyruvate dehydrogenase E1 component alpha subunit (EC 1.2.4.1, 2.2.1.6, 4.1.1.1), encoded by cbv:U729_1413 or cbv:U729_1419.
- L-Lactate + NAD ⇌ NADH + Pyruvate + H+ in the cytosol. (S)-Lactate:NAD+ oxidoreductase (EC 1.1.1.27), encoded by cbv:U729_878 or cbv:U729_2036.
- ATP + Oxaloacetate ⇌ ADP + CO2 + Phosphoenolpyruvate in the cytosol. ATP:oxaloacetate carboxy-lyase (transphosphorylating) (EC 4.1.1.49), encoded by kol:Kole_0847.
- Oxaloacetate + GTP ⇌ CO2 + GDP + Phosphoenolpyruvate in the cytosol. Gtp:Oxaloacetate Carboxy-Lyase (Adding Gtp;Phosphoenolpyruvate-Forming) (EC 4.1.1.32), encoded by tbm:BK010_04020.
- Protein N-pros-phosphohistidine + ALPHA-D-GLUCOSE ⇌ Protein histidine + 6-O-phosphonato-alpha-D-glucopyranose in the cytosol. Protein-N(pai)-phosphohistidine:sugar N(pai)-phosphotransferase (EC 2.7.1.69), encoded by cbv:U729_906 or cbv:U729_2000.
- Salicin + Protein N-pros-phosphohistidine ⇌ Salicin-6P + Protein histidine in the cytosol. Protein-N(pai)-phosphohistidine:sugar N(pai)-phosphotransferase (EC 2.7.1.69), encoded by cbv:U729_906.
- Ursin + Protein N-pros-phosphohistidine ⇌ Arbutin-6P + Protein histidine in the cytosol. Protein-N(pai)-phosphohistidine:sugar N(pai)-phosphotransferase (EC 2.7.1.69), encoded by cbv:U729_906.
- Ethanol + NAD ⇌ NADH + H+ + Acetaldehyde in the cytosol. ALCOHOL-DEHYDROG-RXN (EC 1.1.1.1, 1.1.1.71), encoded by dsa:Desal_0467 or tma:TM0920 or vsc:VSVS12_03338.
- Acetaldehyde + H2O + NAD ⇌ NADH + Acetate + 2 H+ in the cytosol. Aldehyde Dehydrogenase, Putative (Aldh) (EC 1.2.1.3, 1.2.1.5), encoded by cbv:U729_1455.
- Dihydrolipoamide-E + NAD ⇌ Enzyme N6-(lipoyl)lysine + NADH + H+ in the cytosol. Enzyme N6-(Dihydrolipoyl)Lysine:Nad+ Oxidoreductase; Dihydrolipoyl Dehydrogenase (EC 1.8.1.4), encoded by cbv:U729_2127 or mhd:Marky_1857.
- Oxaloacetate + ITP → CO2 + Phosphoenolpyruvate + IDP in the cytosol. Itp:Oxaloacetate Carboxy-Lyase (Adding Itp; Phosphoenolpyruvate-Forming) (EC 4.1.1.32), encoded by tbm:BK010_04020.